Cardiolipin Biosynthesis CL(i-12:0/18:2(9Z,11Z)/i-19:0/i-20:0) (SMP0049370, PW050278)

Organism: Homo sapiens
Category: Disease

Description
Cardiolipin (CL) is an important component of the inner mitochondrial membrane where it constitutes about 20% of the total lipid composition. It is essential for the optimal function of numerous enzymes that are involved in mitochondrial energy metabolism. (Wikipedia) Cardiolipin biosynthesis occurs mainly in the mitochondria, but there also exists an alternative synthesis route for CDP-diacylglycerol that takes place in the endoplasmic reticulum. This second route may supplement this pathway. All membrane-localized enzymes are coloured dark green in the image. First, dihydroxyacetone phosphate (or glycerone phosphate) from glycolysis is used by the cytosolic enzyme glycerol-3-phosphate dehydrogenase [NAD(+)] to synthesize sn-glycerol 3-phosphate. Second, the mitochondrial outer membrane enzyme glycerol-3-phosphate acyltransferase esterifies an acyl-group to the sn-1 position of sn-glycerol 3-phosphate to form 1-acyl-sn-glycerol 3-phosphate (lysophosphatidic acid or LPA). Third, the enzyme 1-acyl-sn-glycerol-3-phosphate acyltransferase converts LPA into phosphatidic acid (PA or 1,2-diacyl-sn-glycerol 3-phosphate) by esterifying an acyl-group to the sn-2 position of the glycerol backbone. PA is then transferred to the inner mitochondrial membrane to continue cardiolipin synthesis. Fourth, magnesium-dependent phosphatidate cytidylyltransferase catalyzes the conversion of PA into CDP-diacylglycerol. Fifth, CDP-diacylglycerol--glycerol-3-phosphate 3-phosphatidyltransferase synthesizes phosphatidylglycerophosphate (PGP). Sixth, phosphatidylglycerophosphatase and protein-tyrosine phosphatase dephosphorylates PGP to form phosphatidylglycerol (PG). Last, cardiolipin synthase catalyzes the synthesis of cardiolipin by transferring a phosphatidyl group from a second CDP-diacylglycerol to PG. It requires a divalent metal cation cofactor. Newly synthesized cardiolipins undergo remodeling, a process carried out by the enzyme tafazzin. A mutated tafazzin gene disrupts this post-synthetic remodeling and causes Barth syndrome (BTHS), an X-linked human disease (PMID: 16973164). BTHS patients seem to lack acyl specificity and consequently, many potential cardiolipin species can exist (PMID: 16226238).

Steps
1. NADH + Dihydroxyacetone phosphate + Hydrogen Ion => NAD + Glycerol 3-phosphate; enzyme: Glycerol-3-phosphate dehydrogenase [NAD(+)], cytoplasmic (GPD1)
2. Isododecanoyl-CoA + Glycerol 3-phosphate => Coenzyme A + LPA(i-12:0/0:0); enzyme: Glycerol-3-phosphate acyltransferase 1, mitochondrial (GPAM)
3. LPA(i-12:0/0:0) + (9Z,11Z)-Octadecadienoyl-CoA => Coenzyme A + PA(i-12:0/18:2(9Z,11Z)); enzyme: 1-acyl-sn-glycerol-3-phosphate acyltransferase epsilon (AGPAT5)
4. Cytidine triphosphate + PA(i-12:0/18:2(9Z,11Z)) => CDP-DG(i-12:0/18:2(9Z,11Z)) + Pyrophosphate; enzyme: Phosphatidate cytidylyltransferase 2 (CDS2); EC 2.7.7.41
5. CDP-DG(i-12:0/18:2(9Z,11Z)) + Glycerol 3-phosphate => Cytidine monophosphate + PGP(i-12:0/18:2(9Z,11Z)); enzyme: CDP-diacylglycerol--glycerol-3-phosphate 3-phosphatidyltransferase, mitochondrial (PGS1); EC 2.7.8.5
6. PGP(i-12:0/18:2(9Z,11Z)) + Water => PG(i-12:0/18:2(9Z,11Z)) + Phosphate; enzyme: Phosphatidylglycerophosphatase and protein-tyrosine phosphatase 1 (PTPMT1)
7. CDP-DG(i-19:0/i-20:0) + PG(i-12:0/18:2(9Z,11Z)) => Cytidine monophosphate + CL(i-12:0/18:2(9Z,11Z)/i-19:0/i-20:0); enzyme: Cardiolipin synthase (CRLS1)

Linked pathways
Glycolysis via Dihydroxyacetone phosphate

Proteins
Phosphatidate cytidylyltransferase 2 (CDS2, O95674); Cardiolipin synthase (CRLS1, Q9UJA2); CDP-diacylglycerol--glycerol-3-phosphate 3-phosphatidyltransferase, mitochondrial (PGS1, Q32NB8); Glycerol-3-phosphate acyltransferase 1, mitochondrial (GPAM, Q9HCL2); Glycerol-3-phosphate dehydrogenase [NAD(+)], cytoplasmic (GPD1, P21695); Phosphatidylglycerophosphatase and protein-tyrosine phosphatase 1 (PTPMT1, Q8WUK0); 1-acyl-sn-glycerol-3-phosphate acyltransferase epsilon (AGPAT5, Q9NUQ2)

Metabolites
(9Z,11Z)-Octadecadienoyl-CoA; CDP-DG(i-12:0/18:2(9Z,11Z)); CDP-DG(i-19:0/i-20:0); CL(i-12:0/18:2(9Z,11Z)/i-19:0/i-20:0); Coenzyme A; Cytidine monophosphate; Cytidine triphosphate; Dihydroxyacetone phosphate; Glycerol 3-phosphate; Hydrogen Ion; Isododecanoyl-CoA; LPA(i-12:0/0:0); NAD; NADH; PA(i-12:0/18:2(9Z,11Z)); PG(i-12:0/18:2(9Z,11Z)); PGP(i-12:0/18:2(9Z,11Z)); Phosphate; Pyrophosphate; Water

References
PMID 16678169, PMID 21173190, PMID 22409430, PMID 18238778, PMID 16460752, PMID 24549054, PMID 7772607, PMID 14702039, PMID 17974005